Two-component system - Gordonia sp. YC-JH1
KEGG pathway goc02020
Organism: Gordonia sp. YC-JH1 (Prokaryotes > Bacteria > Actinomycetota > Gordonia)
Genes are placed on KEGG's reference pathway by orthology. The organism may not use every step.
Class: Environmental Information Processing > Signal transduction

## Interactions and regulation (reference wiring, genes placed by orthology)
- Orthophosphate is linked to CXX93_00215 [senX3] (relation type not given).
- Potassium cation activates CXX93_05585 [kdpD].
- CXX93_05585 [kdpD] activates CXX93_05590 [kdpE] by phosphorylation.
- CXX93_05590 [kdpE] induces expression of CXX93_05570 [kdpA] and kdpB.

## Genes
- CXX93_00775: alkaline phosphatase [K01077; EC 3.1.3.1]
- CXX93_00955: alkaline phosphatase [K01113; EC 3.1.3.1]
- [EC:3.1.3.1]
- CXX93_00215: two-component sensor histidine kinase [K07768; EC 2.7.13.3]
- pstS (CXX93_06780): phosphate ABC transporter substrate-binding protein PstS [K02040]
- CXX93_15650: serine protease [K04771; EC 3.4.21.107]
- CXX93_05585: sensor histidine kinase KdpD [K07646; EC 2.7.13.3]
- CXX93_05590: DNA-binding response regulator [K07667]
- CXX93_05570: potassium-transporting ATPase subunit KdpA [K01546]
- kdpB (CXX93_05575): K(+)-transporting ATPase subunit [K01547; EC 7.2.2.6]
- CXX93_05580: potassium-transporting ATPase subunit
